One subsystem of Putida_base (Unsaif/metabolic_modelling_advancements), a genome-scale metabolic model of an organism or community that the file does not name: 54 reactions and 65 genes.
The model file names no subsystems; reactions are grouped by the subsystem or pathway that their identifiers have in BiGG, VMH, KEGG or MetaCyc, so a group may be only a fragment of its pathway.

- Arsenate + 2 Reduced glutathione -> Arsenite + Oxidized glutathione + H2O in the cytosol. Arsenate reductase (EC 1.20.4.1), encoded by NP_743802.1.
- Calcium [cytosol] + Sodium [periplasm] <-> Sodium [cytosol] + Calcium [periplasm]. Calcium / sodium antiporter (1:1), encoded by NP_743089.1.
- H+ [cytosol] + 2 Chloride [periplasm] -> 2 Chloride [cytosol] + H+ [periplasm]. Chloride transport out via proton antiport (2:1) (periplasm), encoded by NP_746089.1.
- 4 Cu+ + 4 H+ + O2 -> 4 Cu2+ + 2 H2O in the periplasm. Cuprous Oxidase (Cu+1) (EC 1.16.3), encoded by NP_743195.1 or NP_744354.1 or NP_747481.1.
- Cu2+ [periplasm] -> Cu2+ [cytosol]. Copper transport in via permease (no H+), encoded by NP_743991.2.
- ATP [cytosol] + Cu2+ [cytosol] + H2O [cytosol] -> ADP [cytosol] + H+ [cytosol] + Phosphate [cytosol] + Cu2+ [periplasm]. Copper (Cu+2) ABC transporter (periplasm) (EC 3.6.3.4), encoded by NP_742211.1.
- Reduced FMN + Isethionic acid + O2 -> FMN + Glycolaldehyde + H+ + H2O + Sulfite in the cytosol. FMNH2-dependent monooxygenase (EC 1.14.14.5), encoded by NP_742406.1 or NP_745362.1.
- Reduced FMN + Methanesulfonate + O2 -> Formaldehyde + FMN + H+ + H2O + Sulfite in the cytosol. FMNH2-dependent monooxygenase (methanesulfonate) (EC 1.14.14.5), encoded by NP_742406.1 or NP_745362.1.
- Ethanesulfonate + Reduced FMN + O2 -> Acetaldehyde + FMN + H+ + H2O + Sulfite in the cytosol. FMNH2-dependent monooxygenase (ethanesulfonate), encoded by NP_742406.1 or NP_745362.1.
- Butanesulfonate + Reduced FMN + O2 -> Butanal + FMN + H+ + H2O + Sulfite in the cytosol. FMNH2-dependent monooxygenase (butanesulfonate) (EC 1.14.14.5), encoded by NP_745362.1.
- Reduced FMN + O2 + Sulfoacetate -> FMN + Glyoxylate + H+ + H2O + Sulfite in the cytosol. FMNH2-dependent monooxygenase (sulfoacetate), encoded by NP_745362.1.
- ATP [cytosol] + H2O [cytosol] + Fe-enterobactin [periplasm] -> ADP [cytosol] + Fe-enterobactin [cytosol] + H+ [cytosol] + Phosphate [cytosol]. Fe-enterobactin transport via ABC system (periplasm) (EC 3.6.3.34), no gene assigned.
- 2 Fe-enterobactin + Reduced riboflavin -> 2 Enterochelin + 2 Fe2+ + 2 H+ + Riboflavin in the cytosol. Fe-enterobactin reduction (Fe(III)-unloading), no gene assigned.
- Fe2+ [cytosol] + H+ [periplasm] -> H+ [cytosol] + Fe2+ [periplasm]. Iron (Fe+2) transport out via proton antiport (periplasm), encoded by NP_746880.1.
- ATP [cytosol] + H2O [cytosol] + Fe2+ [periplasm] -> ADP [cytosol] + Fe2+ [cytosol] + H+ [cytosol] + Phosphate [cytosol]. Iron (II) transport via ABC system (periplasm), encoded by NP_746090.1.
- Fe2+ [periplasm] -> Fe2+ [cytosol]. Iron (+2) transport in via permease (no H+), encoded by NP_743991.2.
- 4 Fe2+ + 4 H+ + O2 -> 4 Fe3+ + 2 H2O in the periplasm. Ferroxidase (EC 1.16.3.1), encoded by NP_743195.1 or NP_744354.1 or NP_747481.1.
- ATP [cytosol] + H2O [cytosol] + Fe3+ [periplasm] -> ADP [cytosol] + Fe3+ [cytosol] + H+ [cytosol] + Phosphate [cytosol]. Iron (III) transport via ABC system (periplasm to cytoplasm) (EC 3.6.3.30), encoded by NP_747238.1 and NP_747296.1 and NP_747297.1.
- Enterochelin [periplasm] + H+ [periplasm] -> H+ [cytosol] + Enterochelin [extracellular space]. Enterochelin transport (secretion periplasm), encoded by NP_744703.1 or NP_747026.1.
- ATP [cytosol] + H2O [cytosol] + Hg2+ [cytosol] -> ADP [cytosol] + H+ [cytosol] + Phosphate [cytosol] + Hg2+ [periplasm]. Mercury (Hg+2) ABC transporter (periplasm), encoded by NP_742211.1.
- Hg2+ [cytosol] + H+ [periplasm] -> H+ [cytosol] + Hg2+ [periplasm]. Mercury (Hg+2) transport out via proton antiport (periplasm), encoded by NP_746880.1.
- ATP [cytosol] + H2O [cytosol] + Magnesium [periplasm] -> ADP [cytosol] + H+ [cytosol] + Magnesium [cytosol] + Phosphate [cytosol]. Magnesium (Mg+2) ABC transporter (ubtake, periplasm) (EC 3.6.3.2), encoded by NP_744789.1 or NP_745387.1 or NP_746582.1.
- ATP [cytosol] + H2O [cytosol] + Molybdate [periplasm] -> ADP [cytosol] + H+ [cytosol] + Molybdate [cytosol] + Phosphate [cytosol]. Molybdate transport via ABC system (periplasm) (EC 3.6.3.29), encoded by (NP_743880.1 and NP_746421.1 and NP_747238.1) or (NP_745958.1 and NP_745960.1 and NP_747237.1).
- 2 Sodium [cytosol] + 3 H+ [periplasm] -> 3 H+ [cytosol] + 2 Sodium [periplasm]. Sodium proton antiporter (H:NA is 1.5) (periplasm), encoded by NP_746159.1.
- Sodium [cytosol] + 2 H+ [periplasm] -> 2 H+ [cytosol] + Sodium [periplasm]. Sodium proton antiporter (H:NA is 2) (periplasm), encoded by NP_743293.1 or NP_746088.1.
- Sodium [cytosol] + H+ [periplasm] -> H+ [cytosol] + Sodium [periplasm]. Sodium transport out via proton antiport (cytoplasm to periplasm), encoded by NP_743513.1 or NP_743625.1 or NP_747077.1.
- Ammonium [periplasm] <-> Ammonium [cytosol]. Ammonia reversible transport (periplasm), encoded by NP_747334.1 (can also be spontaneous).
- H+ [periplasm] + Nitrite [periplasm] <-> H+ [cytosol] + Nitrite [cytosol]. Nitrite transport in via proton symport, reversible (periplasm), encoded by NP_743317.1.
- O2 [periplasm] <-> O2 [cytosol]. O2 transport via diffusion (periplasm), spontaneous (no gene).
- H+ [periplasm] + Phosphate [periplasm] <-> H+ [cytosol] + Phosphate [cytosol]. Phosphate reversible transport via symport (periplasm), encoded by NP_743532.1.
- ATP [cytosol] + H2O [cytosol] + Phosphate [periplasm] -> ADP [cytosol] + H+ [cytosol] + 2 Phosphate [cytosol]. Phosphate transport via ABC system (uptake, periplasm) (EC 3.6.3.27), encoded by (NP_744800.1 and NP_744801.1 and NP_744802.1 and NP_744803.1) or (NP_747427.1 and NP_747428.1 and NP_747429.2 and NP_747430.1).
- ATP [cytosol] + H2O [cytosol] + Salmochelin-S4-Fe-III [periplasm] -> ADP [cytosol] + H+ [cytosol] + Phosphate [cytosol] + Salmochelin-S4-Fe-III [cytosol]. Salmochelin S4 Fe III transport via ABC system periplasm, no gene assigned.
- Reduced riboflavin + 2 Salmochelin-S4-Fe-III -> 2 Fe2+ + 2 H+ + Riboflavin + 2 Salmochelin-S4 in the cytosol. Salmochelin S4 Fe III reduction Fe III unloading, no gene assigned.
- H+ [periplasm] + Salmochelin-S4 [periplasm] -> H+ [cytosol] + Salmochelin-S4 [extracellular space]. Salmochelin S4 transport secretion periplasm, no gene assigned.
- ATP [cytosol] + H2O [cytosol] + Sulfate [periplasm] -> ADP [cytosol] + H+ [cytosol] + Phosphate [cytosol] + Sulfate [cytosol]. Sulfate transport via ABC system (periplasm) (EC 3.6.3.25), encoded by (NP_743880.1 and NP_746421.1 and NP_747238.1) or (NP_745958.1 and NP_745960.1 and NP_747237.1) or (NP_747269.1 and NP_747270.1 and NP_747271.1 and NP_747272.1).
- ATP [cytosol] + H2O [cytosol] + Thiosulfate [periplasm] -> ADP [cytosol] + H+ [cytosol] + Phosphate [cytosol] + Thiosulfate [cytosol]. Thiosulfate transport via ABC system (periplasm) (EC 3.6.3.25), encoded by (NP_743880.1 and NP_746421.1 and NP_747238.1) or (NP_747269.1 and NP_747270.1 and NP_747271.1 and NP_747272.1).
- ATP [cytosol] + Cadmium [cytosol] + H2O [cytosol] -> ADP [cytosol] + H+ [cytosol] + Phosphate [cytosol] + Cadmium [periplasm]. Cadmium (Cd+2) ABC transporter (periplasm) (EC 3.6.3.46), encoded by NP_742211.1.
- Cadmium [periplasm] -> Cadmium [cytosol]. Cadmium (+2) transport in via permease (no H+), encoded by NP_743991.2.
- Cadmium [cytosol] + H+ [periplasm] -> H+ [cytosol] + Cadmium [periplasm]. Cadmium (Cd+2) transport out via proton antiport (periplasm), encoded by NP_742196.1 or NP_746880.1.
- ATP [cytosol] + Co2+ [cytosol] + H2O [cytosol] -> ADP [cytosol] + H+ [cytosol] + Phosphate [cytosol] + Co2+ [periplasm]. Cobalt (Co+2) ABC transporter (periplasm), encoded by NP_742211.1.
- Co2+ [periplasm] -> Co2+ [cytosol]. Cobalt transport in via permease (no H+), encoded by NP_743991.2 or NP_745099.1.
- Co2+ [cytosol] + H+ [periplasm] -> H+ [cytosol] + Co2+ [periplasm]. Cobalt (Co+2) transport out via proton antiport (periplasm), encoded by NP_742196.1 or NP_746880.1.
- ATP [cytosol] + H2O [cytosol] + Potassium [periplasm] -> ADP [cytosol] + H+ [cytosol] + Potassium [cytosol] + Phosphate [cytosol]. Potassium ABC transporter (periplasm) (EC 3.6.3.12), encoded by NP_746277.1 and NP_746278.1 and YP_009237132.1.
- Potassium [cytosol] + H+ [periplasm] -> H+ [cytosol] + Potassium [periplasm]. Potassium transport out via proton antiport (periplasm), encoded by NP_743513.1 or NP_745454.1 or NP_747347.1 or NP_747456.1.
- H+ [periplasm] + Potassium [periplasm] -> H+ [cytosol] + Potassium [cytosol]. Potassium transport in via proton symport (periplasm), encoded by NP_742235.1 or NP_743360.1 or (NP_742235.1 and NP_746617.1).
- Mn2+ [cytosol] + H+ [periplasm] -> H+ [cytosol] + Mn2+ [periplasm]. Manganese (Mn+2) transport out via proton antiport (periplasm), encoded by NP_742196.1 or NP_746880.1.
- Mn2+ [periplasm] -> Mn2+ [cytosol]. Manganese transport in via permease (no H+), encoded by NP_743991.2.
- ATP [cytosol] + H2O [cytosol] + Nickel [cytosol] -> ADP [cytosol] + H+ [cytosol] + Phosphate [cytosol] + Nickel [periplasm]. Nickle (Ni+2) ABC transporter (periplasm) (EC 3.6.3.24), encoded by NP_742211.1.
- ATP [cytosol] + H2O [cytosol] + Nickel [periplasm] -> ADP [cytosol] + H+ [cytosol] + Nickel [cytosol] + Phosphate [cytosol]. Nickel transport via ABC system (uptake, periplasm) (EC 3.6.3.24), encoded by NP_744789.1 or (NP_745482.1 and NP_745483.1 and NP_745484.1 and NP_745485.1 and NP_745486.1).
- Nickel [cytosol] + H+ [periplasm] -> H+ [cytosol] + Nickel [periplasm]. Nickle (Ni+2) transport out via proton antiport (periplasm), encoded by NP_742196.1 or NP_746880.1.
- ATP [cytosol] + H2O [cytosol] + Zinc [cytosol] -> ADP [cytosol] + H+ [cytosol] + Phosphate [cytosol] + Zinc [periplasm]. Zinc (Zn+2) ABC transporter, efflux (periplasm) (EC 3.6.3.5), encoded by NP_742211.1.
- Zinc [periplasm] -> Zinc [cytosol]. Zinc transport in via permease (no H+), encoded by NP_743991.2.
- Zinc [cytosol] + H+ [periplasm] -> H+ [cytosol] + Zinc [periplasm]. Zinc (Zn+2) transport out via proton antiport (periplasm), encoded by NP_742196.1 or NP_746880.1.
- ATP [cytosol] + H2O [cytosol] + Zinc [periplasm] -> ADP [cytosol] + H+ [cytosol] + Phosphate [cytosol] + Zinc [cytosol]. Zinc (Zn+2) transport via ABC system (periplasm) (EC 3.6.3.5), encoded by NP_742287.1 and NP_742288.1 and NP_742290.1.

Subsystem: Inorganic Ion Transport and Metabolism